Methionine metabolism in Saccharomyces cerevisiae
Subsystem of Lahtvee2016 - Automatically generated model for S. cerevisiae - etoh60_2 (BioModels MODEL1511100007), a genome-scale metabolic model of Saccharomyces cerevisiae. It holds 4 reactions.

1. O-acetylserine sulfhydrylase (MET17_2_OLD), EC 2.5.1.47
   O-acetyl-L-homoserine + H2S => acetate + homocysteine  (cytosol)

2. Methionine synthase (U47__OLD), EC 2.1.1.13
   5-methyltetrahydrofolate + homocysteine => tetrahydrofolate + L-methionine  (cytosol)

3. S-adenosylmethionine synthetase 1 (r0592), EC 2.5.1.6
   ATP + L-methionine + H2O => S-adenosyl-L-methionine + phosphate + diphosphate  (cytosol)

4. Adenosylhomocysteinase (SAH1_OLD), EC 3.3.1.1
   S-adenosyl-L-homocysteine + H2O => adenosine + homocysteine  (cytosol)